One subsystem of 633701.0 (lanl/friendlyNets), a genome-scale metabolic model of Hoylesella saccharolytica: 3 reactions.
The model file names no subsystems; reactions are grouped by the subsystem or pathway that their identifiers have in BiGG, VMH, KEGG or MetaCyc, so a group may be only a fragment of its pathway.

1. RXN-9277, EC 1.14.13.-
   NADPH + O2 + H+ + 3-Octaprenyl-4-hydroxybenzoate => 3,4-dihydroxy-5-all-trans-octaprenylbenzoate + H2O + NADP  (cytosol)

2. 3-octaprenyl-4,5-dihydroxybenzoate methyltransferase, EC 2.1.1.114
   S-Adenosyl-L-methionine + 3,4-dihydroxy-5-all-trans-octaprenylbenzoate => S-Adenosyl-homocysteine + H+ + 3-(3,7,11,15,19,23-octamethyltetracosa-2,6,10,14,18,22-hexaenyl) -4-hydroxy-5-methoxy-benzoic acid  (cytosol)

3. RXN-9283, EC 4.1.1.-
   3-(3,7,11,15,19,23-octamethyltetracosa-2,6,10,14,18,22-hexaenyl) -4-hydroxy-5-methoxy-benzoic acid + H+ => CO2 + 2-Octaprenyl-6-methoxyphenol  (cytosol)

Subsystem: ubiquinol-8 biosynthesis (eukaryotic)